253.52 (emmamglass/ProbioticsAndWomensHealth): Riboflavin metabolism
Organism: Chryseobacterium indologenes
10 reactions and 14 genes.
The model file names no subsystems; reactions are grouped by the subsystem or pathway that their identifiers have in BiGG, VMH, KEGG or MetaCyc, so a group may be only a fragment of its pathway.
Gene identifiers with a prefix, such as nik:F5I99_17170, appear to be sequence matches in KEGG and can belong to other species.

1. 5-amino-6-(5-phosphoribitylamino)uracil phosphatase (rxn31834_c), EC 3.1.3.-, 3.1.3.104
   5-Amino-6--5-phosphoribitylaminouracil + H2O -> 4--1-D-Ribitylamino-5-aminouracil + Phosphate  (cytosol)
   Genes: nik:F5I99_17170 or erm:EYR00_04730

2. 5-amino-6-(D-ribitylamino)uracil butanedionetransferase (rxn32021_c), EC 2.5.1.78
   4--1-D-Ribitylamino-5-aminouracil + 3-4-dihydroxy-2-butanone4-phosphate -> 2 H2O + Phosphate + H+ + 6-7-Dimethyl-8--1-D-ribityllumazine  (cytosol)
   Genes: cio:CEQ15_18900

3. 6,7-Dimethyl-8-(1-D-ribityl)lumazine:6,7-dimethyl-8-(1-D-ribityl) (rxn32591_c), EC 2.5.1.9
   2 6-7-Dimethyl-8--1-D-ribityllumazine + H+ -> Riboflavin + 4--1-D-Ribitylamino-5-aminouracil  (cytosol)
   Genes: cio:CEQ15_16040

4. ATP:riboflavin 5'-phosphotransferase (rxn32424_c), EC 2.7.1.26
   ATP + Riboflavin <-> ADP + FMN  (cytosol)
   Genes: sbr:SY1_23010 or cio:CEQ15_07335

5. Fmn Hydrolase (rxn38689_c), EC 3.1.3.-, 3.1.3.102, 3.1.3.2
   FMN + H2O -> Riboflavin + Phosphate + H+  (cytosol)
   Genes: nik:F5I99_17170 or erm:EYR00_04730 or spsc:E2P86_07060

6. ATP:FMN adenylyltransferase (rxn33129_c), EC 2.7.7.2
   ATP + FMN -> PPi + FAD  (cytosol)
   Genes: sbr:SY1_23010 or cio:CEQ15_07335

7. GTP 7,8-8,9-dihydrolase (diphosphate-forming) (rxn32287_c), EC 3.5.4.25
   3 H2O + GTP -> 2,5-Diamino-6-(5'-phosphoribosylamino)-4-pyrimidineone + PPi + Formate + 3 H+  (cytosol)
   Genes: cio:CEQ15_21055 or cio:CEQ15_10440 or sgv:B1H19_31135 or cio:CEQ15_14540 or arn:CGK93_10245

8. 2,5-Diamino-6-hydroxy-4-(5-phosphoribosylamino)-pyrimidine 2-aminohydrolase (rxn32932_c), EC 3.5.4.26
   H2O + H+ + 2,5-Diamino-6-(5'-phosphoribosylamino)-4-pyrimidineone -> 5-Amino-6--5-phosphoribosylaminouracil + NH3  (cytosol)
   Genes: cio:CEQ15_21930

9. 5-Amino-6-(5-Phosphoribitylamino)Uracil:Nadp+ 1'-Oxidoreductase (rxn33143_c), EC 1.1.1.193
   NADP + 5-Amino-6--5-phosphoribitylaminouracil <-> NADPH + H+ + 5-Amino-6--5-phosphoribosylaminouracil  (cytosol)
   Genes: cio:CEQ15_21930

10. 3,4-Dihydroxy-2-butanone 4-phosphate synthase (rxn32814_c), EC 4.1.99.12
   D-Ribulose5-phosphate -> 3-4-dihydroxy-2-butanone4-phosphate + Formate + H+  (cytosol)
   Genes: cio:CEQ15_15325 or cio:CEQ15_14540